Microbial metabolism in diverse environments in Toxoplasma gondii ME49
Subsystem of model_Tgondii_diamond (BioSystemsUM/merlinv4_paper), a genome-scale metabolic model of Toxoplasma gondii ME49. It holds 116 reactions and 106 genes.

1. Phenol + Oxygen + NADPH + H+ <=> Catechol + NADP+ + H2O, EC 1.14.13.7
   Oxygen + Phenol + H+ + NADPH <-> H2O + NADP+ + Catechol  (inside)
   Genes: TGME49_220360

2. 2-Phospho-D-glycerate <=> 3-Phospho-D-glycerate, EC 5.4.2.12, 5.4.2.11
   2-Phospho-D-glycerate <-> 3-Phospho-D-glycerate  (inside)
   Genes: PGMII

3. 3-Phospho-D-glycerate + NAD+ <=> 3-Phosphonooxypyruvate + NADH + H+, EC 1.1.1.95
   NAD+ + 3-Phospho-D-glycerate <-> 3-Phosphonooxypyruvate + H+ + NADH  (inside)
   Genes: TGME49_239820

4. O-Phospho-L-serine + 2-Oxoglutarate <=> 3-Phosphonooxypyruvate + L-Glutamate, EC 2.6.1.52
   O-Phospho-L-serine + 2-Oxoglutarate <-> 3-Phosphonooxypyruvate + L-Glutamate  (inside)
   Genes: TGME49_218780

5. L-Glutamate + NAD+ + H2O <=> 2-Oxoglutarate + Ammonia + NADH + H+, EC 1.4.1.2, 1.4.1.3, 1.4.1.14
   L-Glutamate + H2O + NAD+ <-> H+ + Ammonia + NADH + 2-Oxoglutarate  (inside)
   Genes: TGME49_249390

6. 2-Oxoglutarate + CoA + NAD+ <=> Succinyl-CoA + CO2 + NADH + H+, EC 1.2.4.2, 2.3.1.61, 1.8.1.4
   NAD+ + 2-Oxoglutarate + CoA <-> H+ + NADH + Succinyl-CoA + CO2  (inside)
   Genes: TGME49_219550 or TGME49_244200 or PDHE3I or PDHE3II

7. ATP + Succinate + CoA <=> ADP + Orthophosphate + Succinyl-CoA, EC 6.2.1.5
   ATP + Succinate + CoA <-> ADP + Orthophosphate + Succinyl-CoA  (inside)
   Genes: TGME49_309752 and SCSA

8. Succinyl-CoA + Acetyl-CoA <=> CoA + 3-Oxoadipyl-CoA, EC 2.3.1.174, 2.3.1.16
   Succinyl-CoA + Acetyl-CoA <-> 3-Oxoadipyl-CoA + CoA  (inside)
   Genes: TGME49_273740

9. (3S)-3-Hydroxyadipyl-CoA + NAD+ <=> 3-Oxoadipyl-CoA + NADH + H+, EC 1.1.1.35, 1.1.1.157
   (3S)-3-Hydroxyadipyl-CoA + NAD+ <-> 3-Oxoadipyl-CoA + H+ + NADH  (inside)
   Genes: TGME49_232090

10. L-Glutamate + NADP+ + H2O <=> 2-Oxoglutarate + Ammonia + NADPH + H+, EC 1.4.1.4, 1.4.1.3, 1.4.1.13
   L-Glutamate + H2O + NADP+ <-> H+ + Ammonia + NADPH + 2-Oxoglutarate  (inside)
   Genes: TGME49_293180

11. L-Aspartate + 2-Oxoglutarate <=> Oxaloacetate + L-Glutamate, EC 2.6.1.1
   L-Aspartate + 2-Oxoglutarate <-> L-Glutamate + Oxaloacetate  (inside)
   Genes: TGME49_248600

12. tRNA(Glu) + L-Glutamate + ATP <=> L-Glutamyl-tRNA(Glu) + Diphosphate + AMP, EC 6.1.1.17, 6.1.1.24
   L-Glutamate + ATP + tRNA(Glu) <-> Diphosphate + L-Glutamyl-tRNA(Glu) + AMP  (inside)
   Genes: TGME49_241870 or TGME49_263870

13. L-Alanine + 2-Oxoglutarate <=> Pyruvate + L-Glutamate, EC 2.6.1.2
   L-Alanine + 2-Oxoglutarate <-> L-Glutamate + Pyruvate  (inside)
   Genes: TGME49_264030

14. Pyruvate + CoA + NAD+ <=> Acetyl-CoA + CO2 + NADH + H+, EC 1.2.4.1, 2.3.1.12, 1.8.1.4
   NAD+ + Pyruvate + CoA <-> H+ + NADH + CO2 + Acetyl-CoA  (inside)
   Genes: PDHE1A or PDHE1B or PDHE3II or PDHE3I or PDHE2

15. ATP + Acetyl-CoA + HCO3- <=> ADP + Orthophosphate + Malonyl-CoA, EC 6.4.1.2
   ATP + HCO3- + Acetyl-CoA <-> ADP + Malonyl-CoA + Orthophosphate  (inside)
   Genes: ACC2 or ACC1

16. ATP + Acetate + CoA <=> AMP + Diphosphate + Acetyl-CoA, EC 6.2.1.1
   Acetate + ATP + CoA <-> Diphosphate + AMP + Acetyl-CoA  (inside)
   Genes: TGME49_232580 or TGME49_266640

17. Benzoylacetyl-CoA + CoA <=> Benzoyl-CoA + Acetyl-CoA, EC 2.3.1.16
   Benzoylacetyl-CoA + CoA <-> Benzoyl-CoA + Acetyl-CoA  (inside)
   Genes: TGME49_273740

18. 3-Oxopimeloyl-CoA + CoA <=> Glutaryl-CoA + Acetyl-CoA, EC 2.3.1.16
   3-Oxopimeloyl-CoA + CoA <-> Glutaryl-CoA + Acetyl-CoA  (inside)
   Genes: TGME49_273740

19. 2 Acetyl-CoA <=> CoA + Acetoacetyl-CoA, EC 2.3.1.9, 2.3.1.16
   2 Acetyl-CoA <-> Acetoacetyl-CoA + CoA  (inside)
   Genes: TGME49_273740 or TGME49_301120

20. (S)-3-Hydroxybutanoyl-CoA + NADP+ <=> Acetoacetyl-CoA + NADPH + H+, EC 1.1.1.157
   NADP+ + (S)-3-Hydroxybutanoyl-CoA <-> H+ + Acetoacetyl-CoA + NADPH  (inside)
   Genes: TGME49_232090

21. ATP + Citrate + CoA <=> ADP + Orthophosphate + Acetyl-CoA + Oxaloacetate, EC 2.3.3.8
   ATP + Citrate + CoA <-> ADP + Orthophosphate + Oxaloacetate + Acetyl-CoA  (inside)
   Genes: TGME49_223840

22. ATP + Oxaloacetate <=> ADP + Phosphoenolpyruvate + CO2, EC 4.1.1.49
   ATP + Oxaloacetate <-> Phosphoenolpyruvate + ADP + CO2  (inside)
   Genes: TGME49_289930 or TGME49_289650

23. 2-Phospho-D-glycerate <=> Phosphoenolpyruvate + H2O, EC 4.2.1.11
   2-Phospho-D-glycerate <-> Phosphoenolpyruvate + H2O  (inside)
   Genes: TGME49_268850 or TGME49_268860

24. ATP + Pyruvate <=> ADP + Phosphoenolpyruvate, EC 2.7.1.40
   ATP + Pyruvate <-> Phosphoenolpyruvate + ADP  (inside)
   Genes: PYKII or PYKI

25. (S)-Malate + NAD+ <=> Oxaloacetate + NADH + H+, EC 1.1.1.37, 1.1.1.299
   NAD+ + (S)-Malate <-> H+ + NADH + Oxaloacetate  (inside)
   Genes: LDH2 or MDH or LDH1

26. ATP + Pyruvate + HCO3- <=> ADP + Orthophosphate + Oxaloacetate, EC 6.4.1.1
   ATP + Pyruvate + HCO3- <-> ADP + Orthophosphate + Oxaloacetate  (inside)
   Genes: TGME49_284190

27. Glutaryl-CoA + Electron-transferring flavoprotein <=> Crotonoyl-CoA + Reduced electron-transferring flavoprotein + CO2, EC 1.3.8.6
   Electron-transferring flavoprotein + Glutaryl-CoA <-> Crotonoyl-CoA + Reduced electron-transferring flavoprotein + CO2  (inside)
   Genes: TGME49_231900

28. Glutaconyl-1-CoA <=> Crotonoyl-CoA + CO2, EC 1.3.8.6, 7.2.4.5
   Glutaconyl-1-CoA <-> Crotonoyl-CoA + CO2  (inside)
   Genes: TGME49_231900

29. (S)-3-Hydroxybutanoyl-CoA <=> Crotonoyl-CoA + H2O, EC 4.2.1.17
   (S)-3-Hydroxybutanoyl-CoA <-> H2O + Crotonoyl-CoA  (inside)
   Genes: TGME49_242390 or TGME49_317705

30. Butanoyl-CoA + FAD <=> FADH2 + Crotonoyl-CoA, EC 1.3.8.1, 1.3.8.7, 1.3.3.6
   Butanoyl-CoA + FAD <-> Crotonoyl-CoA + FADH2  (inside)
   Genes: TGME49_247500 or TGME49_315480

31. L-Aspartate 4-semialdehyde + Pyruvate <=> (2S,4S)-4-Hydroxy-2,3,4,5-tetrahydrodipicolinate + H2O, EC 4.3.3.7
   L-Aspartate 4-semialdehyde + Pyruvate <-> H2O + (2S,4S)-4-Hydroxy-2,3,4,5-tetrahydrodipicolinate  (inside)
   Genes: TGME49_242300

32. 2,3,4,5-Tetrahydrodipicolinate + NADP+ + H2O <=> (2S,4S)-4-Hydroxy-2,3,4,5-tetrahydrodipicolinate + NADPH + H+, EC 1.17.1.8
   H2O + 2,3,4,5-Tetrahydrodipicolinate + NADP+ <-> H+ + NADPH + (2S,4S)-4-Hydroxy-2,3,4,5-tetrahydrodipicolinate  (inside)
   Genes: TGME49_243680

33. 2,3,4,5-Tetrahydrodipicolinate + NAD+ + H2O <=> (2S,4S)-4-Hydroxy-2,3,4,5-tetrahydrodipicolinate + NADH + H+, EC 1.17.1.8
   H2O + 2,3,4,5-Tetrahydrodipicolinate + NAD+ <-> H+ + NADH + (2S,4S)-4-Hydroxy-2,3,4,5-tetrahydrodipicolinate  (inside)
   Genes: TGME49_243680

34. ATP + L-Glutamate + Ammonia <=> ADP + Orthophosphate + L-Glutamine, EC 6.3.1.2
   L-Glutamate + Ammonia + ATP <-> ADP + Orthophosphate + L-Glutamine  (inside)
   Genes: TGME49_273490

35. Isocitrate + NADP+ <=> 2-Oxoglutarate + CO2 + NADPH + H+, EC 1.1.1.42
   NADP+ + Isocitrate <-> H+ + NADPH + 2-Oxoglutarate + CO2  (inside)
   Genes: TGME49_266760 or TGME49_313140

36. Oxalosuccinate <=> 2-Oxoglutarate + CO2, EC 1.1.1.42
   Oxalosuccinate <-> 2-Oxoglutarate + CO2  (inside)
   Genes: TGME49_266760 or TGME49_313140

37. ATP + 3-Phospho-D-glycerate <=> ADP + 3-Phospho-D-glyceroyl phosphate, EC 2.7.2.3
   ATP + 3-Phospho-D-glycerate <-> ADP + 3-Phospho-D-glyceroyl phosphate  (inside)
   Genes: PGKII or PGKI

38. D-Glyceraldehyde 3-phosphate + Orthophosphate + NAD+ <=> 3-Phospho-D-glyceroyl phosphate + NADH + H+, EC 1.2.1.59, 1.2.1.12
   NAD+ + Orthophosphate + D-Glyceraldehyde 3-phosphate <-> H+ + NADH + 3-Phospho-D-glyceroyl phosphate  (inside)
   Genes: GAPDH2 or GAPDH1

39. D-Glucose 1-phosphate <=> alpha-D-Glucose 6-phosphate, EC 5.4.2.2, 5.4.2.5
   D-Glucose 1-phosphate <-> alpha-D-Glucose 6-phosphate  (inside)
   Genes: GPM2

40. alpha-D-Glucose 6-phosphate <=> beta-D-Glucose 6-phosphate, EC 5.3.1.9, 5.1.3.15
   alpha-D-Glucose 6-phosphate <-> beta-D-Glucose 6-phosphate  (inside)
   Genes: GPI

41. beta-D-Glucose 6-phosphate <=> beta-D-Fructose 6-phosphate, EC 5.3.1.9
   beta-D-Glucose 6-phosphate <-> beta-D-Fructose 6-phosphate  (inside)
   Genes: GPI

42. Diphosphate + beta-D-Fructose 6-phosphate <=> Orthophosphate + beta-D-Fructose 1,6-bisphosphate, EC 2.7.1.90
   Diphosphate + beta-D-Fructose 6-phosphate <-> beta-D-Fructose 1,6-bisphosphate + Orthophosphate  (inside)
   Genes: TGME49_240890 or PFKII or TGME49_281400

43. beta-D-Fructose 1,6-bisphosphate <=> Glycerone phosphate + D-Glyceraldehyde 3-phosphate, EC 4.1.2.13
   beta-D-Fructose 1,6-bisphosphate <-> Glycerone phosphate + D-Glyceraldehyde 3-phosphate  (inside)
   Genes: TGME49_321900 or TGME49_236050 or TGME49_236040

44. D-Fructose 1-phosphate <=> Glycerone phosphate + D-Glyceraldehyde, EC 4.1.2.13
   D-Fructose 1-phosphate <-> D-Glyceraldehyde + Glycerone phosphate  (inside)
   Genes: TGME49_236040 or TGME49_236050 or TGME49_321900

45. D-Glyceraldehyde 3-phosphate <=> Glycerone phosphate, EC 5.3.1.1
   D-Glyceraldehyde 3-phosphate <-> Glycerone phosphate  (inside)
   Genes: TPI-II or TPI-I

46. D-Fructose 1,6-bisphosphate <=> Glycerone phosphate + D-Glyceraldehyde 3-phosphate, EC 4.1.2.13
   D-Fructose 1,6-bisphosphate <-> Glycerone phosphate + D-Glyceraldehyde 3-phosphate  (inside)
   Genes: TGME49_321900 or TGME49_236050 or TGME49_236040

47. Sedoheptulose 1,7-bisphosphate <=> Glycerone phosphate + D-Erythrose 4-phosphate, EC 4.1.2.13
   Sedoheptulose 1,7-bisphosphate <-> Glycerone phosphate + D-Erythrose 4-phosphate  (inside)
   Genes: TGME49_321900 or TGME49_236050 or TGME49_236040

48. Sedoheptulose 7-phosphate + D-Glyceraldehyde 3-phosphate <=> D-Erythrose 4-phosphate + beta-D-Fructose 6-phosphate, EC 2.2.1.2
   Sedoheptulose 7-phosphate + D-Glyceraldehyde 3-phosphate <-> beta-D-Fructose 6-phosphate + D-Erythrose 4-phosphate  (inside)
   Genes: TGME49_229360

49. D-Fructose 6-phosphate + D-Glyceraldehyde 3-phosphate <=> D-Erythrose 4-phosphate + D-Xylulose 5-phosphate, EC 2.2.1.1
   D-Fructose 6-phosphate + D-Glyceraldehyde 3-phosphate <-> D-Xylulose 5-phosphate + D-Erythrose 4-phosphate  (inside)
   Genes: TGME49_318310

50. D-Ribulose 5-phosphate <=> D-Xylulose 5-phosphate, EC 5.1.3.1
   D-Ribulose 5-phosphate <-> D-Xylulose 5-phosphate  (inside)
   Genes: TGME49_247670

51. Sedoheptulose 7-phosphate + D-Glyceraldehyde 3-phosphate <=> D-Ribose 5-phosphate + D-Xylulose 5-phosphate, EC 2.2.1.1
   Sedoheptulose 7-phosphate + D-Glyceraldehyde 3-phosphate <-> D-Xylulose 5-phosphate + D-Ribose 5-phosphate  (inside)
   Genes: TGME49_318310

52. D-Ribose 5-phosphate <=> D-Ribulose 5-phosphate, EC 5.3.1.6
   D-Ribose 5-phosphate <-> D-Ribulose 5-phosphate  (inside)
   Genes: TGME49_239310

53. 6-Phospho-D-gluconate + NADP+ <=> D-Ribulose 5-phosphate + CO2 + NADPH + H+, EC 1.1.1.44, 1.1.1.351
   NADP+ + 6-Phospho-D-gluconate <-> H+ + NADPH + D-Ribulose 5-phosphate + CO2  (inside)
   Genes: TGME49_307850 or TGME49_242600

54. ATP + D-Ribose 5-phosphate <=> AMP + 5-Phospho-alpha-D-ribose 1-diphosphate, EC 2.7.6.1
   ATP + D-Ribose 5-phosphate <-> AMP + 5-Phospho-alpha-D-ribose 1-diphosphate  (inside)
   Genes: TGME49_220100 or TGME49_284580

55. beta-D-Fructose 6-phosphate + D-Glyceraldehyde 3-phosphate <=> D-Erythrose 4-phosphate + D-Xylulose 5-phosphate, EC 2.2.1.1
   beta-D-Fructose 6-phosphate + D-Glyceraldehyde 3-phosphate <-> D-Xylulose 5-phosphate + D-Erythrose 4-phosphate  (inside)
   Genes: TGME49_318310

56. beta-D-Fructose 1,6-bisphosphate + H2O <=> beta-D-Fructose 6-phosphate + Orthophosphate, EC 3.1.3.11
   H2O + beta-D-Fructose 1,6-bisphosphate <-> beta-D-Fructose 6-phosphate + Orthophosphate  (inside)
   Genes: TGME49_205380 or TGME49_247510

57. alpha-D-Glucose 6-phosphate <=> beta-D-Fructose 6-phosphate, EC 5.3.1.9
   alpha-D-Glucose 6-phosphate <-> beta-D-Fructose 6-phosphate  (inside)
   Genes: GPI

58. beta-D-Glucose 6-phosphate + NADP+ <=> D-Glucono-1,5-lactone 6-phosphate + NADPH + H+, EC 1.1.1.49, 1.1.1.363
   beta-D-Glucose 6-phosphate + NADP+ <-> D-Glucono-1,5-lactone 6-phosphate + H+ + NADPH  (inside)
   Genes: TGME49_294200

59. ATP + beta-D-Glucose <=> ADP + beta-D-Glucose 6-phosphate, EC 2.7.1.2, 2.7.1.1
   ATP + beta-D-Glucose <-> beta-D-Glucose 6-phosphate + ADP  (inside)
   Genes: TGME49_265450

60. ATP + alpha-D-Glucose <=> ADP + alpha-D-Glucose 6-phosphate, EC 2.7.1.2, 2.7.1.1
   alpha-D-Glucose + ATP <-> ADP + alpha-D-Glucose 6-phosphate  (inside)
   Genes: TGME49_265450

61. 2,4,5-Trichloro-2,5-cyclohexadiene-1-ol <=> 2,5-Dichlorophenol + Hydrochloric acid
   2,4,5-Trichloro-2,5-cyclohexadiene-1-ol <-> 2,5-Dichlorophenol + Hydrochloric acid  (inside)

62. 2-Chloro-2,5-dihydro-5-oxofuran-2-acetate <=> cis-4-Carboxymethylenebut-2-en-4-olide + Hydrochloric acid
   2-Chloro-2,5-dihydro-5-oxofuran-2-acetate <-> cis-4-Carboxymethylenebut-2-en-4-olide + Hydrochloric acid  (inside)

63. 1,2,4-Trichlorobenzene + Hydrochloric acid <=> 1,3,4,6-Tetrachloro-1,4-cyclohexadiene
   Hydrochloric acid + 1,2,4-Trichlorobenzene <-> 1,3,4,6-Tetrachloro-1,4-cyclohexadiene  (inside)

64. 5,10-Methylenetetrahydrofolate + NADP+ <=> 5,10-Methenyltetrahydrofolate + NADPH, EC 1.5.1.5
   NADP+ + 5,10-Methylenetetrahydrofolate <-> 5,10-Methenyltetrahydrofolate + NADPH  (inside)
   Genes: TGME49_257625

65. 5-(N-Methyl-4,5-dihydro-1H-pyrrol-2-yl)pyridin-2-ol + H2O <=> 6-Hydroxypseudooxynicotine, EC 1.5.3.5, 1.5.3.6
   H2O + 5-(N-Methyl-4,5-dihydro-1H-pyrrol-2-yl)pyridin-2-ol <-> 6-Hydroxypseudooxynicotine  (inside)

66. 4-Carboxy-2-hydroxy-6-methoxy-6-oxohexa-2,4-dienoate <=> 2-Pyrone-4,6-dicarboxylate + Methanol
   4-Carboxy-2-hydroxy-6-methoxy-6-oxohexa-2,4-dienoate <-> 2-Pyrone-4,6-dicarboxylate + Methanol  (inside)

67. cis-3-Chloro-2-propene-1-ol + NAD+ <=> cis-3-Chloroallyl aldehyde + NADH + H+, EC 1.1.1.1
   cis-3-Chloro-2-propene-1-ol + NAD+ <-> H+ + NADH + cis-3-Chloroallyl aldehyde  (inside)
   Genes: TGME49_311780

68. cis-3-Chloroallyl aldehyde + H2O <=> cis-3-Chloroacrylic acid + 2 H+, EC 1.2.1.3
   H2O + cis-3-Chloroallyl aldehyde <-> 2 H+ + cis-3-Chloroacrylic acid  (inside)
   Genes: TGME49_264000 or TGME49_288450

69. Glycolate + NADP+ <=> Glyoxylate + NADPH + H+, EC 1.1.1.79
   Glycolate + NADP+ <-> H+ + Glyoxylate + NADPH  (inside)
   Genes: TGME49_214760

70. (2R,3R)-3-Methylglutamyl-5-semialdehyde-N6-lysine <=> L-Pyrrolysine + H2O
   (2R,3R)-3-Methylglutamyl-5-semialdehyde-N6-lysine <-> H2O + L-Pyrrolysine  (inside)

71. 3-Hydroxypropionyl-CoA <=> Propenoyl-CoA + H2O, EC 4.2.1.116, 4.2.1.17
   3-Hydroxypropionyl-CoA <-> H2O + Propenoyl-CoA  (inside)
   Genes: TGME49_317705

72. Nitrite + NAD+ + H2O <=> Nitrate + NADH + H+, EC 1.7.1.1, 1.7.1.2
   H2O + NAD+ + Nitrite <-> H+ + NADH + Nitrate  (inside)
   Genes: TGME49_276110

73. (2-Naphthyl)methanol + NAD+ <=> 2-Naphthaldehyde + NADH + H+, EC 1.1.1.1
   (2-Naphthyl)methanol + NAD+ <-> H+ + NADH + 2-Naphthaldehyde  (inside)
   Genes: TGME49_311780

74. Isocitrate + NADP+ <=> Oxalosuccinate + NADPH + H+, EC 1.1.1.42
   NADP+ + Isocitrate <-> H+ + Oxalosuccinate + NADPH  (inside)
   Genes: TGME49_266760 or TGME49_313140

75. D-Fructose 1,6-bisphosphate + H2O <=> D-Fructose 6-phosphate + Orthophosphate, EC 3.1.3.11
   H2O + D-Fructose 1,6-bisphosphate <-> D-Fructose 6-phosphate + Orthophosphate  (inside)
   Genes: TGME49_247510 or TGME49_205380

76. Sedoheptulose 1,7-bisphosphate + H2O <=> Sedoheptulose 7-phosphate + Orthophosphate, EC 3.1.3.11, 3.1.3.37
   H2O + Sedoheptulose 1,7-bisphosphate <-> Orthophosphate + Sedoheptulose 7-phosphate  (inside)
   Genes: TGME49_247510 or TGME49_205380 or TGME49_235700

77. trans-3-Chloro-2-propene-1-ol + NAD+ <=> trans-3-Chloroallyl aldehyde + NADH + H+, EC 1.1.1.1
   trans-3-Chloro-2-propene-1-ol + NAD+ <-> H+ + trans-3-Chloroallyl aldehyde + NADH  (inside)
   Genes: TGME49_311780

78. trans-3-Chloroallyl aldehyde + H2O <=> trans-3-Chloroacrylic acid + 2 H+, EC 1.2.1.3
   H2O + trans-3-Chloroallyl aldehyde <-> 2 H+ + trans-3-Chloroacrylic acid  (inside)
   Genes: TGME49_264000 or TGME49_288450

79. ATP + L-Homoserine <=> ADP + O-Phospho-L-homoserine, EC 2.7.1.39
   ATP + L-Homoserine <-> ADP + O-Phospho-L-homoserine  (inside)
   Genes: TGME49_216640

80. Isocitrate <=> cis-Aconitate + H2O, EC 4.2.1.3
   Isocitrate <-> H2O + cis-Aconitate  (inside)
   Genes: TGME49_226730

81. Citrate <=> cis-Aconitate + H2O, EC 4.2.1.3
   Citrate <-> H2O + cis-Aconitate  (inside)
   Genes: TGME49_226730

82. 5-Carboxy-2-pentenoyl-CoA + H2O <=> (3S)-3-Hydroxyadipyl-CoA, EC 4.2.1.17
   5-Carboxy-2-pentenoyl-CoA + H2O <-> (3S)-3-Hydroxyadipyl-CoA  (inside)
   Genes: TGME49_224090

83. L-Aspartate 4-semialdehyde + Orthophosphate + NADP+ <=> 4-Phospho-L-aspartate + NADPH + H+, EC 1.2.1.11
   NADP+ + L-Aspartate 4-semialdehyde + Orthophosphate <-> H+ + 4-Phospho-L-aspartate + NADPH  (inside)
   Genes: TGME49_205420

84. ATP + L-Aspartate <=> ADP + 4-Phospho-L-aspartate, EC 2.7.2.4
   L-Aspartate + ATP <-> ADP + 4-Phospho-L-aspartate  (inside)
   Genes: TGME49_227090

85. (S)-Malate <=> Fumarate + H2O, EC 4.2.1.2
   (S)-Malate <-> H2O + Fumarate  (inside)
   Genes: TGME49_267330

86. N-Methylmyosmine + H2O <=> Pseudooxynicotine
   H2O + N-Methylmyosmine <-> Pseudooxynicotine  (inside)

87. 3'-Phosphoadenylyl sulfate + H2O <=> Adenylyl sulfate + Orthophosphate, EC 3.1.3.7
   H2O + 3'-Phosphoadenylyl sulfate <-> Orthophosphate + Adenylyl sulfate  (inside)
   Genes: TGME49_223672

88. ATP + Sulfate <=> Diphosphate + Adenylyl sulfate, EC 2.7.7.4
   ATP + Sulfate <-> Diphosphate + Adenylyl sulfate  (inside)
   Genes: TGME49_282230

89. 4-Nitrophenyl phosphate + H2O <=> 4-Nitrophenol + Orthophosphate, EC 3.1.3.1, 3.1.3.2, 3.1.3.41
   H2O + 4-Nitrophenyl phosphate <-> Orthophosphate + 4-Nitrophenol  (inside)
   Genes: GAP50 or TGME49_228160 or IMC2A or TGME49_297650 or TGME49_289980

90. meso-2,6-Diaminoheptanedioate <=> L-Lysine + CO2, EC 4.1.1.20
   meso-2,6-Diaminoheptanedioate <-> L-Lysine + CO2  (inside)
   Genes: TGME49_278740

91. Parathion + [Reduced NADPH---hemoprotein reductase] + Oxygen <=> Paraoxon + [Oxidized NADPH---hemoprotein reductase] + Sulfur + H2O, EC 1.14.14.1
   Oxygen + Parathion + [Reduced NADPH---hemoprotein reductase] <-> H2O + [Oxidized NADPH---hemoprotein reductase] + Paraoxon + Sulfur  (inside)
   Genes: TGME49_315770

92. (2R)-3-Sulfolactate + NAD+ <=> 3-Sulfopyruvate + NADH + H+, EC 1.1.1.37, 1.1.1.337
   (2R)-3-Sulfolactate + NAD+ <-> H+ + NADH + 3-Sulfopyruvate  (inside)
   Genes: MDH or LDH1 or LDH2

93. Caffeine + NADPH + Oxygen + H+ <=> 1,7-Dimethylxanthine + NADP+ + Formaldehyde + H2O, EC 1.14.13.179, 1.14.14.1
   Oxygen + H+ + Caffeine + NADPH <-> H2O + Formaldehyde + NADP+ + 1,7-Dimethylxanthine  (inside)
   Genes: TGME49_315770

94. Glutathione + Formaldehyde <=> S-(Hydroxymethyl)glutathione, EC 4.4.1.22
   Formaldehyde + Glutathione <-> S-(Hydroxymethyl)glutathione  (inside)

95. S-(Hydroxymethyl)glutathione + NAD+ <=> S-Formylglutathione + NADH + H+, EC 1.1.1.284
   NAD+ + S-(Hydroxymethyl)glutathione <-> H+ + S-Formylglutathione + NADH  (inside)
   Genes: TGME49_311780

96. Benzoyl phosphate + H2O <=> Benzoate + Orthophosphate, EC 3.6.1.7
   H2O + Benzoyl phosphate <-> Benzoate + Orthophosphate  (inside)
   Genes: TGME49_258940

97. 2,6-Dihydroxypseudooxynicotine <=> 2,6-Dihydroxy-N-methylmyosmine + H2O
   2,6-Dihydroxypseudooxynicotine <-> H2O + 2,6-Dihydroxy-N-methylmyosmine  (inside)

98. Trichloroethanol <=> Chloral
   Trichloroethanol <-> Chloral  (inside)

99. Chloroacetaldehyde + NAD+ + H2O <=> Chloroacetic acid + NADH + H+, EC 1.2.1.3
   H2O + NAD+ + Chloroacetaldehyde <-> H+ + NADH + Chloroacetic acid  (inside)
   Genes: TGME49_288450 or TGME49_264000

100. 1-Hydroxymethylnaphthalene + NAD+ <=> 1-Naphthaldehyde + NADH + H+, EC 1.1.1.1
   1-Hydroxymethylnaphthalene + NAD+ <-> H+ + 1-Naphthaldehyde + NADH  (inside)
   Genes: TGME49_311780

101. 2 5-Aminolevulinate <=> Porphobilinogen + 2 H2O, EC 4.2.1.24
   2 5-Aminolevulinate <-> 2 H2O + Porphobilinogen  (inside)
   Genes: PBGS

102. 4 Porphobilinogen + H2O <=> Hydroxymethylbilane + 4 Ammonia, EC 2.5.1.61
   H2O + 4 Porphobilinogen <-> 4 Ammonia + Hydroxymethylbilane  (inside)
   Genes: TGME49_271420

103. Hydroxymethylbilane <=> Uroporphyrinogen III + H2O, EC 4.2.1.75
   Hydroxymethylbilane <-> Uroporphyrinogen III + H2O  (inside)
   Genes: TGME49_264200

104. 9alpha-Hydroxyandrosta-1,4-diene-3,17-dione <=> 3-Hydroxy-9,10-secoandrosta-1,3,5(10)-triene-9,17-dione
   9alpha-Hydroxyandrosta-1,4-diene-3,17-dione <-> 3-Hydroxy-9,10-secoandrosta-1,3,5(10)-triene-9,17-dione  (inside)

105. Thiosulfate + Cyanide ion <=> Sulfite + Thiocyanate, EC 2.8.1.1
   Thiosulfate + Cyanide ion <-> Sulfite + Thiocyanate  (inside)
   Genes: TGME49_314422

106. Sulfite + Oxygen + H2O <=> Sulfate + Hydrogen peroxide, EC 1.8.3.1
   H2O + Oxygen + Sulfite <-> Sulfate + Hydrogen peroxide  (inside)
   Genes: TGME49_295720

107. 2 2,3,6-Trihydroxypyridine + 2 Oxygen <=> Blue pigment + 2 Hydrogen peroxide
   2 Oxygen + 2 2,3,6-Trihydroxypyridine <-> Blue pigment + 2 Hydrogen peroxide  (inside)

108. 3-Cresol + Oxygen + NADPH + H+ <=> 2,3-Dihydroxytoluene + NADP+ + H2O, EC 1.14.13.7
   Oxygen + H+ + NADPH + 3-Cresol <-> H2O + NADP+ + 2,3-Dihydroxytoluene  (inside)
   Genes: TGME49_220360

109. Ethanol + NAD+ <=> Acetaldehyde + NADH + H+, EC 1.1.1.71, 1.1.1.1
   NAD+ + Ethanol <-> H+ + Acetaldehyde + NADH  (inside)
   Genes: TGME49_311780

110. Acetaldehyde + NAD+ + H2O <=> Acetate + NADH + H+, EC 1.2.1.5, 1.2.1.3
   H2O + Acetaldehyde + NAD+ <-> H+ + Acetate + NADH  (inside)
   Genes: TGME49_264000 or TGME49_288450

111. O-Acetyl-L-serine + Hydrogen sulfide <=> L-Cysteine + Acetate, EC 2.5.1.65, 2.5.1.47
   Hydrogen sulfide + O-Acetyl-L-serine <-> Acetate + L-Cysteine  (inside)
   Genes: TGME49_259180 or TGME49_312930 or TGME49_278910

112. D-Allose 6-phosphate <=> D-Allulose 6-phosphate, EC 5.3.1.6
   D-Allose 6-phosphate <-> D-Allulose 6-phosphate  (inside)
   Genes: TGME49_239310

113. O-Phospho-L-serine + H2O <=> L-Serine + Orthophosphate, EC 3.1.3.3
   H2O + O-Phospho-L-serine <-> L-Serine + Orthophosphate  (inside)
   Genes: TGME49_222900

114. L-Serine + 5,6,7,8-Tetrahydromethanopterin <=> 5,10-Methylenetetrahydromethanopterin + Glycine + H2O, EC 2.1.2.1
   5,6,7,8-Tetrahydromethanopterin + L-Serine <-> 5,10-Methylenetetrahydromethanopterin + Glycine + H2O  (inside)
   Genes: TGME49_234190

115. 5,10-Methylenetetrahydrofolate + Glycine + H2O <=> Tetrahydrofolate + L-Serine, EC 2.1.2.1
   Glycine + H2O + 5,10-Methylenetetrahydrofolate <-> L-Serine + Tetrahydrofolate  (inside)
   Genes: TGME49_234190

116. 1-Carboxybiuret <=> Biuret + CO2
   1-Carboxybiuret <-> CO2 + Biuret  (inside)

Genes: ACC2, ACC1, TGME49_220360, PGMII, GPM2, GPI, TGME49_232580, TGME49_266640, TGME49_264000, TGME49_288450, TGME49_257625, TGME49_289930, TGME49_289650, TGME49_234190, TGME49_311780, TGME49_214760, TGME49_317705, TGME49_231900, TGME49_219550, TGME49_244200, PDHE3I, PDHE3II, TGME49_276110, LDH2, MDH, LDH1, PDHE1A, PDHE1B, PDHE2, TGME49_249390, TGME49_240890, PFKII, TGME49_281400, TGME49_236040, TGME49_236050, TGME49_321900, TGME49_266760, TGME49_313140, TPI-II, TPI-I, TGME49_247510, TGME49_205380, TGME49_235700, TGME49_284190, TGME49_273740, TGME49_265450, TGME49_241870, TGME49_263870, TGME49_229360, TGME49_239310, TGME49_216640, TGME49_239820, TGME49_294200, TGME49_226730, TGME49_293180, PGKII, PGKI, TGME49_247670, TGME49_309752, SCSA, TGME49_224090, TGME49_205420, TGME49_232090, TGME49_295720, TGME49_307850, TGME49_242600, TGME49_267330, TGME49_318310, TGME49_248600, TGME49_223672, GAP50, TGME49_228160, IMC2A, TGME49_297650, TGME49_289980, TGME49_278740, TGME49_315770, TGME49_258940, TGME49_268850, TGME49_268860, TGME49_242390, TGME49_243680, PBGS, PYKII, PYKI, TGME49_314422, TGME49_264030, TGME49_218780, TGME49_301120, TGME49_247500, TGME49_315480, TGME49_271420, TGME49_227090, TGME49_259180, TGME49_312930, TGME49_278910, TGME49_223840, TGME49_282230, TGME49_242300, TGME49_264200, TGME49_222900, GAPDH2, GAPDH1, TGME49_220100, TGME49_284580, TGME49_273490